Path2Models BMID000000142344: Glycolysis / Gluconeogenesis
Organism: Solibacillus silvestris (strain StLB046)
34 reactions and 38 genes.
The model assigns no subsystems; reactions are grouped by the KEGG pathway of their KEGG reaction, so a group may be only a fragment of its pathway. Arrows are two-way because the pipeline did not curate directions.

reaction | equation | compartment | EC | gene rule | PMID
D-fructose-1,6-bisphosphate D-glyceraldehyde-3-phosphate-lyase (glycerone-phosphate-forming) | D-fructofuranose 1,6-bisphosphate(4-) <=> D-glyceraldehyde 3-phosphate + glycerone phosphate | intracellular | 4.1.2.13 | SSIL_3397 | -
D-glyceraldehyde-3-phosphate:NAD+ oxidoreductase (phosphorylating) | H(+) + NADH(2-) + 3-phosphonato-D-glyceroyl phosphate(4-) <=> D-glyceraldehyde 3-phosphate + NAD(+) + phosphate | intracellular | 1.2.1.12, 1.2.1.13, 1.2.1.59 | SSIL_0773 or SSIL_1201 | -
D-glyceraldehyde-3-phosphate aldose-ketose-isomerase | glycerone phosphate <=> D-glyceraldehyde 3-phosphate | intracellular | 5.3.1.1 | SSIL_0775 | -
D-glyceraldehyde-3-phosphate:NADP+ oxidoreductase (phosphorylating) | H(+) + 3-phosphonato-D-glyceroyl phosphate(4-) + NADPH <=> NADP(+) + D-glyceraldehyde 3-phosphate + phosphate | intracellular | 1.2.1.13, 1.2.1.59 | SSIL_0773 or SSIL_1201 | -
Acetaldehyde:NADP+ oxidoreductase | H2O + NADP(+) + acetaldehyde <=> 2 H(+) + acetate + NADPH | intracellular | 1.2.1.3, 1.2.1.4, 1.2.1.5 | SSIL_3579 | -
Acetaldehyde:NAD+ oxidoreductase | H2O + acetaldehyde + NAD(+) <=> 2 H(+) + NADH(2-) + acetate | intracellular | 1.17.1.4, 1.2.1.18, 1.2.1.19, 1.2.1.21, 1.2.1.22, 1.2.1.24, 1.2.1.28, 1.2.1.3, 1.2.1.31, 1.2.1.32, 1.2.1.36, 1.2.1.39, 1.2.1.41, 1.2.1.46, 1.2.1.47, 1.2.1.48, 1.2.1.5, 1.2.1.69, 1.2.1.8, 1.5.1.12 | SSIL_3579 | -
Acetate:CoA ligase (AMP-forming) | diphosphate(3-) + AMP + acetyl-CoA(4-) <=> CoA + acetate + ATP | intracellular | 6.2.1.1 | SSIL_1146 or SSIL_1164 | -
Acetate:CoA ligase (ADP-forming) | CoA + acetate + ATP <=> acetyl-CoA(4-) + ADP + phosphate | intracellular | 6.2.1.13 | SSIL_1146 or SSIL_1164 | -
acetyl-CoA:enzyme N6-(dihydrolipoyl)lysine S-acetyltransferase | dihydrolipoylprotein + acetyl-CoA(4-) <=> CoA + [Dihydrolipoyllysine-residue acetyltransferase] S-acetyldihydrolipoyllysine | intracellular | 2.3.1.12 | SSIL_3152 or SSIL_1714 or SSIL_2691 or SSIL_3151 or SSIL_3153 or SSIL_3154 | -
R03270 | H(+) + [Dihydrolipoyllysine-residue acetyltransferase] S-acetyldihydrolipoyllysine + Thiamine diphosphate <=> 2-Hydroxyethyl-ThPP + Enzyme N6-(lipoyl)lysine | intracellular | 1.2.4.1 | SSIL_3153 or SSIL_3154 or SSIL_1714 or SSIL_2691 or SSIL_3151 or SSIL_3152 | -
pyruvate:thiamin diphosphate acetaldehydetransferase (decarboxylating) | H(+) + H(+) + pyruvate + Thiamine diphosphate <=> CO(2) + 2-Hydroxyethyl-ThPP | intracellular | 1.2.4.1, 2.2.1.6, 4.1.1.1 | SSIL_3153 or SSIL_3154 or SSIL_2044 or SSIL_2045 or SSIL_2408 or SSIL_1714 or SSIL_2691 or SSIL_3151 or SSIL_3152 | -
ATP:oxaloacetate carboxy-lyase (transphosphorylating;phosphoenolpyruvate-forming) | CO(2) + ADP + phosphoenolpyruvate <=> ATP + oxaloacetate | intracellular | 4.1.1.49 | SSIL_1106 | -
GTP:oxaloacetate carboxy-lyase (adding GTP;phosphoenolpyruvate-forming) | H(+) + oxaloacetate + GTP <=> CO(2) + GDP(2-) + phosphoenolpyruvate | intracellular | 4.1.1.32 | SSIL_1106 | -
pyruvate:ferredoxin 2-oxidoreductase (CoA-acetylating) | H(+) + CO(2) + reduced ferredoxin + acetyl-CoA(4-) <=> CoA + oxidized ferredoxin + pyruvate | intracellular | 1.2.7.-, 1.2.7.1 | SSIL_1714 or SSIL_2691 or SSIL_3151 or SSIL_3152 or SSIL_3153 or SSIL_3154 | -
ATP:pyruvate 2-O-phosphotransferase | pyruvate + ATP <=> H(+) + ADP + phosphoenolpyruvate | intracellular | 2.7.1.40 | SSIL_1182 or SSIL_2719 | -
2-phospho-D-glycerate hydro-lyase (phosphoenolpyruvate-forming) | H2O + phosphoenolpyruvate <=> 2-phospho-D-glycerate | intracellular | 4.2.1.11 | SSIL_0777 | -
2-Phospho-D-glycerate 2,3-phosphomutase | 3-phospho-D-glycerate <=> 2-phospho-D-glycerate | intracellular | 5.4.2.1, 5.4.2.4 | SSIL_0776 or SSIL_1898 or SSIL_2457 | -
ITP:oxaloacetate carboxy-lyase (adding ITP; phosphoenolpyruvate-forming) | H(+) + CO(2) + phosphoenolpyruvate + IDP <=> ITP(3-) + oxaloacetate | intracellular | 4.1.1.32, 4.1.1.49 | SSIL_1106 | -
enzyme N6-(dihydrolipoyl)lysine:NAD+ oxidoreductase | H(+) + NADH(2-) + Enzyme N6-(lipoyl)lysine <=> dihydrolipoylprotein + NAD(+) | intracellular | 1.8.1.4 | SSIL_1714 or SSIL_2691 or SSIL_3151 or SSIL_2106 or SSIL_2107 or SSIL_2910 or SSIL_2911 or SSIL_1715 or SSIL_1716 or SSIL_1717 or SSIL_3152 or SSIL_3153 or SSIL_3154 | -
ethanol:NAD+ oxidoreductase | H(+) + NADH(2-) + acetaldehyde <=> ethanol + NAD(+) | intracellular | 1.1.1.1, 1.1.1.6, 1.1.1.71, 1.1.1.78 | SSIL_0160 or SSIL_0546 or SSIL_2269 or SSIL_2808 | -
Ethanol:NADP+ oxidoreductase | H(+) + NADPH + acetaldehyde <=> ethanol + NADP(+) | intracellular | 1.1.1.1, 1.1.1.184, 1.1.1.191, 1.1.1.2, 1.1.1.21, 1.1.1.215, 1.1.1.263, 1.1.1.265, 1.1.1.283, 1.1.1.71, 1.1.1.72, 1.1.1.79, 1.1.1.91 | SSIL_0160 or SSIL_0546 or SSIL_2269 or SSIL_2808 | -
ethanol:cytochrome c oxidoreductase | 2 H(+) + 2 ferrocytochrome c + acetaldehyde <=> 2 ferricytochrome c + ethanol | intracellular | 1.1.2.8 | SSIL_0160 or SSIL_0546 or SSIL_2269 or SSIL_2808 | -
ethanol:cytochrome c oxidoreductase | 2 H(+) + 2 a reduced cytochrome cL + acetaldehyde <=> ethanol + 2 Cytochrome cL | intracellular | 1.1.2.7 | SSIL_0160 or SSIL_0546 or SSIL_2269 or SSIL_2808 | -
ATP:D-fructose-6-phosphate 1-phosphotransferase | H(+) + D-fructofuranose 1,6-bisphosphate(4-) + ADP <=> ATP + beta-D-fructofuranose 6-phosphate(2-) | intracellular | 2.7.1.11 | SSIL_1181 or SSIL_3394 | -
D-Fructose-1,6-bisphosphate 1-phosphohydrolase | H2O + D-fructofuranose 1,6-bisphosphate(4-) <=> beta-D-fructofuranose 6-phosphate(2-) + phosphate | intracellular | 3.1.3.11 | SSIL_3394 or SSIL_1181 | -
ADP:D-fructose-6-phosphate 1-phosphotransferase | H(+) + AMP + D-fructofuranose 1,6-bisphosphate(4-) <=> ADP + beta-D-fructofuranose 6-phosphate(2-) | intracellular | 2.7.1.146 | SSIL_1181 or SSIL_3394 | -
ATP:3-phospho-D-glycerate 1-phosphotransferase | 3-phosphonato-D-glyceroyl phosphate(4-) + ADP <=> 3-phospho-D-glycerate + ATP | intracellular | 2.7.2.3 | SSIL_0774 | -
ATP:beta-D-glucose 6-phosphotransferase | H(+) + beta-D-glucose 6-phosphate(2-) + ADP <=> beta-D-glucose + ATP | intracellular | 2.7.1.1, 2.7.1.2 | SSIL_0517 | -
Polyphosphate:D-glucose 6-phosphotransferase | beta-D-glucose + an oligophosphate <=> an oligophosphate + beta-D-glucose 6-phosphate(2-) | intracellular | 2.7.1.63 | SSIL_0517 | -
Polyphosphate:D-glucose 6-phosphotransferase | an oligophosphate + alpha-D-glucose <=> an oligophosphate + alpha-D-glucose 6-phosphate(2-) | intracellular | 2.7.1.63 | SSIL_0517 | -
ATP:alpha-D-glucose 6-phosphotransferase | H(+) + alpha-D-glucose 6-phosphate(2-) + ADP <=> ATP + alpha-D-glucose | intracellular | 2.7.1.1, 2.7.1.2 | SSIL_0517 | -
alpha-D-Glucose 6-phosphate phosphohydrolase | H2O + alpha-D-glucose 6-phosphate(2-) <=> phosphate + alpha-D-glucose | intracellular | 3.1.3.9 | SSIL_0517 | -
ADP:D-glucose 6-phosphotransferase | H(+) + AMP + alpha-D-glucose 6-phosphate(2-) <=> ADP + alpha-D-glucose | intracellular | 2.7.1.147 | SSIL_0517 | -
ADP:D-glucose 6-phosphotransferase | H(+) + AMP + beta-D-glucose 6-phosphate(2-) <=> beta-D-glucose + ADP | intracellular | 2.7.1.147 | SSIL_0517 | -

Genes: SSIL_3397, SSIL_3579, SSIL_0160, SSIL_0546, SSIL_2269, SSIL_2808, SSIL_3153, SSIL_3154, SSIL_2044, SSIL_2045, SSIL_2408, SSIL_1714, SSIL_2691, SSIL_3151, SSIL_3152, SSIL_1182, SSIL_2719, SSIL_0777, SSIL_0776, SSIL_1898, SSIL_2457, SSIL_0773, SSIL_1201, SSIL_0775, SSIL_1181, SSIL_3394, SSIL_0517, SSIL_2106, SSIL_2107, SSIL_2910, SSIL_2911, SSIL_1715, SSIL_1716, SSIL_1717, SSIL_0774, SSIL_1106, SSIL_1146, SSIL_1164